# De Novo Triacylglycerol Biosynthesis TG(22:4(7Z,10Z,13Z,16Z)/22:6(4Z,7Z,10Z,13Z,16Z,19Z)/22:6(4Z,7Z,10Z,13Z,16Z,19Z)) (SMP0068363, PW069373)

Organism: Mus musculus
Category: Metabolic

## Summary
A triglyceride (TG, triacylglycerol, TAG, or triacylglyceride) is an ester derived from glycerol and three fatty acids. Triglycerides are the main constituents of body fat in humans and other animals, as well as vegetable fat. They are also present in the blood to enable the bidirectional transference of adipose fat and blood glucose from the liver, and are a major component of human skin oils (Wikipedia). De novo biosynthesis of triglycerides is also known as the phosphatidic acid pathway, and it is mainly associated with the liver and adipose tissue. All membrane-localized enzymes are coloured dark green in the image. First, dihydroxyacetone phosphate (or glycerone phosphate) from glycolysis is used by the cytosolic enzyme glycerol-3-phosphate dehydrogenase [NAD(+)] to synthesize sn-glycerol 3-phosphate. Second, the mitochondrial outer membrane enzyme glycerol-3-phosphate acyltransferase esterifies an acyl-group to the sn-1 position of sn-glycerol 3-phosphate to form 1-acyl-sn-glycerol 3-phosphate (lysophosphatidic acid or LPA). The next three steps are localized to the endoplasmic reticulum membrane. The enzyme 1-acyl-sn-glycerol-3-phosphate acyltransferase converts LPA into phosphatidic acid (1,2-diacyl-sn-glycerol 3-phosphate) by esterifying an acyl-group to the sn-2 position of the glycerol backbone. Next, magnesium-dependent phosphatidate phosphatase catalyzes the conversion of phosphatidic acid into diacylglycerol. Last, the enzyme diacylglycerol O-acyltransferase synthesizes triacylglycerol from diacylglycerol and a fatty acyl-CoA.

## Proteins
Diacylglycerol O-acyltransferase 1 (Dgat1, Q9Z2A7); Glycerol-3-phosphate acyltransferase 1, mitochondrial (Gpam, Q61586); Phosphatidate phosphatase LPIN1 (Lpin1, Q91ZP3); 1-acyl-sn-glycerol-3-phosphate acyltransferase beta (Agpat2, Q8K3K7); Glycerol-3-phosphate dehydrogenase [NAD(+)], cytoplasmic (Gpd1, P13707)

## Metabolites
Adrenoyl-CoA; Coenzyme A; DG(22:4(7Z,10Z,13Z,16Z)/22:6(4Z,7Z,10Z,13Z,16Z,19Z)/0:0); Dihydroxyacetone phosphate; Docosahexaenoyl-CoA; Glycerol 3-phosphate; Hydrogen Ion; LPA(22:4(7Z,10Z,13Z,16Z)/0:0); NAD; NADH; PA(22:4(7Z,10Z,13Z,16Z)/22:6(4Z,7Z,10Z,13Z,16Z,19Z)); Phosphate; TG(22:4(7Z,10Z,13Z,16Z)/22:6(4Z,7Z,10Z,13Z,16Z,19Z)/22:6(4Z,7Z,10Z,13Z,16Z,19Z)); Water

## Steps
1. NADH + Dihydroxyacetone phosphate + Hydrogen Ion => NAD + Glycerol 3-phosphate; catalyst: Glycerol-3-phosphate dehydrogenase [NAD(+)], cytoplasmic (Gpd1)
2. Glycerol 3-phosphate + Adrenoyl-CoA => Coenzyme A + LPA(22:4(7Z,10Z,13Z,16Z)/0:0); catalyst: Glycerol-3-phosphate acyltransferase 1, mitochondrial (Gpam)
3. Transport: LPA(22:4(7Z,10Z,13Z,16Z)/0:0) [Mitochondrial Outer Membrane] => LPA(22:4(7Z,10Z,13Z,16Z)/0:0) [Endoplasmic Reticulum Membrane]
4. Docosahexaenoyl-CoA + LPA(22:4(7Z,10Z,13Z,16Z)/0:0) => Coenzyme A + PA(22:4(7Z,10Z,13Z,16Z)/22:6(4Z,7Z,10Z,13Z,16Z,19Z)); catalyst: 1-acyl-sn-glycerol-3-phosphate acyltransferase beta (Agpat2)
5. PA(22:4(7Z,10Z,13Z,16Z)/22:6(4Z,7Z,10Z,13Z,16Z,19Z)) + Water => DG(22:4(7Z,10Z,13Z,16Z)/22:6(4Z,7Z,10Z,13Z,16Z,19Z)/0:0) + Phosphate; catalyst: Phosphatidate phosphatase LPIN1 (Lpin1)
6. Docosahexaenoyl-CoA + DG(22:4(7Z,10Z,13Z,16Z)/22:6(4Z,7Z,10Z,13Z,16Z,19Z)/0:0) => Coenzyme A + TG(22:4(7Z,10Z,13Z,16Z)/22:6(4Z,7Z,10Z,13Z,16Z,19Z)/22:6(4Z,7Z,10Z,13Z,16Z,19Z)); catalyst: Diacylglycerol O-acyltransferase 1 (Dgat1)

## Linked pathways
Glycolysis via Dihydroxyacetone phosphate